One subsystem of AGORA 1.03 Aeromonas veronii B565, a genome-scale metabolic model of Aeromonas veronii B565: 13 reactions and 11 genes.

1. ATP:Pantothenate 4-Phosphotransferase
   ATP + pantetheine <=> ADP + H+ + Pantetheine 4-phosphate  (cytosol)
   Genes: g.3886.peg.3963

2. Phosphopantetheine Adenylyltransferase (Ec 2.7.7.3)
   ATP + H+ + Pantetheine 4-phosphate => Dephospho-CoA + Diphosphate  (cytosol)
   Genes: 998088.4.peg.3944

3. Dephospho Coenzyme A Kinase, EC 2.7.1.24
   ATP + Dephospho-CoA => ADP + CoA + H+  (cytosol)
   Genes: 998088.4.peg.359

4. 2 dehydropantoate formaldehyde lyase 3 methyl 2 oxobutanoate forming
   2-Dehydropantoate <=> 3-methyl-2-oxobutanoate + formaldehyde  (cytosol)
   Genes: g.3886.peg.2767

5. 3-methyl-2-oxobutanoate hydroxymethyltransferase, EC 2.1.2.11
   3-methyl-2-oxobutanoate + H2O + 5,10-Methylenetetrahydrofolate => 2-Dehydropantoate + 5,6,7,8-Tetrahydrofolate  (cytosol)
   Genes: 998088.4.peg.677

6. 2 dehydropantoate 2 reductase
   2-Dehydropantoate + H+ + NADPH <=> NADP+ + (R)-Pantoate  (cytosol)
   Genes: 998088.4.peg.3119

7. pantothenate synthase, EC 6.3.2.1
   beta-alanine + ATP + (R)-Pantoate => AMP + H+ + (R)-Pantothenate + Diphosphate  (cytosol)
   Genes: 998088.4.peg.678

8. Pantothenate Kinase, EC 2.7.1.33
   ATP + (R)-Pantothenate => D-4-Phosphopantothenate + ADP + H+  (cytosol)
   Genes: 998088.4.peg.3779

9. Phosphopantothenate-Cysteine Ligase, EC 6.3.2, 6.3.2.5
   D-4-Phosphopantothenate + ATP + L-cysteine => N-((R)-4-Phosphopantothenoyl)-L-cysteine + AMP + H+ + Diphosphate  (cytosol)
   Genes: 998088.4.peg.3951

10. Phosphopantothenoylcysteine Decarboxylase, EC 4.1.1.36
   N-((R)-4-Phosphopantothenoyl)-L-cysteine + H+ => CO2 + Pantetheine 4-phosphate  (cytosol)
   Genes: 998088.4.peg.3951

11. (R)-4-Phosphopantothenate:L-Cysteine Ligase Ec:6.3.2.5
   D-4-Phosphopantothenate + CTP + L-cysteine => N-((R)-4-Phosphopantothenoyl)-L-cysteine + CMP + H+ + Diphosphate  (cytosol)
   Genes: g.3886.peg.3595

12. acyl-carrier protein synthase, EC 2.7.8.7
   apoprotein + CoA => acyl carrier protein + H+ + adenosine 3,5-bismonophosphate(4-)  (cytosol)

13. [acyl-carrier-protein] phosphodiesterase, EC 3.1.4.14
   acyl carrier protein + H2O => apoprotein + H+ + Pantetheine 4-phosphate  (cytosol)
   Genes: g.3886.peg.359

Genes: g.3886.peg.2767, g.3886.peg.359, 998088.4.peg.359, 998088.4.peg.3119, 998088.4.peg.677, 998088.4.peg.678, 998088.4.peg.3779, 998088.4.peg.3951, 998088.4.peg.3944, g.3886.peg.3963, g.3886.peg.3595

Subsystem: CoA synthesis